One subsystem of EMBL GEMs Risungbinella massiliensis GD1, a genome-scale metabolic model of Risungbinella massiliensis GD1: 3 reactions and 6 genes.
The model file names no subsystems; reactions are grouped by the subsystem or pathway that their identifiers have in BiGG, VMH, KEGG or MetaCyc, so a group may be only a fragment of its pathway.

- Crotonoyl-CoA + H+ + Nicotinamide adenine dinucleotide - reduced => Butanoyl-CoA + Nicotinamide adenine dinucleotide in the cytosol. Acyl-CoA dehydrogenase (butanoyl-CoA) (EC 1.3.99.2), encoded by WP_044641364.1 or WP_044641970.1 or WP_044642393.1 or WP_082050482.1.
- H+ + Trans-Hex-2-enoyl-CoA + Nicotinamide adenine dinucleotide - reduced => Hexanoyl-CoA (n-C6:0CoA) + Nicotinamide adenine dinucleotide in the cytosol. Acyl-CoA dehydrogenase (hexanoyl-CoA) (EC 1.3.1.44), encoded by WP_044641364.1 or WP_082050482.1.
- ATP + Coenzyme A + Tetradecanoate (n-C14:0) => AMP + Diphosphate + Tetradecanoyl-CoA (n-C14:0CoA) in the cytosol. Fatty acid  CoA ligase  tetradecanoate, encoded by WP_044640208.1 or WP_044640819.1.

Subsystem: Fatty Acid Degradation